One subsystem of mouse brain-specific GEM (BaloniLab/iMiceBrain), a genome-scale metabolic model of Mus musculus: 5 reactions and 6 genes.

- Adenosine Triphosphate + (R)-Mevalonate → Proton + Adenosine Diphosphate + (R)-5-Phosphonatomevalonate in the cytoplasm. Mevalonate kinase  atp (EC 2.7.1.36), encoded by Mvk. Rhea 17065; 17066; 17067; 17068; KEGG R02245; MetaNetX MNXR101495.
- Adenosine Triphosphate + (R)-5-Phosphonatomevalonate → Adenosine Diphosphate + (R)-5-Diphosphomevalonate in the cytoplasm. Phosphomevalonate kinase (EC 2.7.4.2), encoded by Pmvk. Rhea 16341; 16342; 16343; 16344; KEGG R03245; MetaNetX MNXR103043.
- Adenosine Triphosphate + (R)-5-Diphosphomevalonate → Adenosine Diphosphate + Orthophosphate + Carbon Dioxide + Isopentenyl Diphosphate in the cytoplasm. Diphosphomevalonate decarboxylase (EC 4.1.1.33), encoded by Mvd. Rhea 23732; 23733; 23734; 23735; KEGG R01121; MetaNetX MNXR97776.
- Isopentenyl Diphosphate ⇌ Dimethylallyl Diphosphate in the cytoplasm. Isopentenyl-diphosphate D-isomerase (EC 5.3.3.2), encoded by Idi1 or Idi2. Rhea 23284; 23285; 23286; 23287; KEGG R01123; MetaNetX MNXR100796.
- Proton + Nicotinamide Adenine Dinucleotide Phosphate - Reduced + Desmosterol → Cholesterol + Nicotinamide Adenine Dinucleotide Phosphate in the endoplasmic Reticulum. Desmosterol Reductase, encoded by Dhcr24.

Genes: Idi1, Idi2, Mvk, Mvd, Pmvk, Dhcr24

Subsystem: Squalene and cholesterol synthesis